Pathway: Metabolic pathways - Paraburkholderia terricola (part 8 of 10)
KEGG pathway pts01100
Organism: Paraburkholderia terricola (Prokaryotes > Bacteria > Betaproteobacteria > Paraburkholderia)
Projected from a reference pathway through KEGG orthologs, so not all of it need apply to this organism.
Only part of this genome's gene assignments is listed here.

[Further reactions]
- D-Ribulose 5-phosphate <=> D-Ribulose. ATP + D-Ribulose <=> ADP + D-Ribulose 5-phosphate (R01526, EC 2.7.1.16). Catalysed by ribulokinase: CUJ90_14735.
- GTP <=> Guanosine 3'-diphosphate 5'-triphosphate. ATP + GTP <=> AMP + Guanosine 3'-diphosphate 5'-triphosphate (R00429, EC 2.7.6.5). Catalysed by GTP pyrophosphokinase: CUJ90_12375; GTP diphosphokinase / guanosine-3',5'-bis(diphosphate) 3'-diphosphatase: CUJ90_14025.
- Guanosine 3'-diphosphate 5'-triphosphate <=> Guanosine 3',5'-bis(diphosphate). Guanosine 3'-diphosphate 5'-triphosphate + H2O <=> Guanosine 3',5'-bis(diphosphate) + Orthophosphate (R03409, EC 3.6.1.11, 3.6.1.40). Catalysed by exopolyphosphatase / guanosine-5'-triphosphate,3'-diphosphate pyrophosphatase: ppx (CUJ90_12885).
- Guanosine 3',5'-bis(diphosphate) <=> GDP. Guanosine 3',5'-bis(diphosphate) + H2O <=> GDP + Diphosphate (R00336, EC 3.1.7.2). Catalysed by GTP diphosphokinase / guanosine-3',5'-bis(diphosphate) 3'-diphosphatase: CUJ90_14025.
- GDP <=> GTP. GTP + Pyruvate <=> GDP + Phosphoenolpyruvate (R00430, EC 2.7.1.40). Catalysed by pyruvate kinase: pyk.
- Guanosine <=> Guanine. Guanosine + H2O <=> Guanine + D-Ribose (R01677, EC 3.2.2.1). Catalysed by purine nucleosidase: CUJ90_18535.
- Guanine <=> GMP. GMP + Diphosphate <=> Guanine + 5-Phospho-alpha-D-ribose 1-diphosphate (R01229, EC 2.4.2.8). Catalysed by hypoxanthine phosphoribosyltransferase: CUJ90_15740.
- Xanthosine <=> Xanthine. Xanthosine + H2O <=> Xanthine + D-Ribose (R02143, EC 3.2.2.1). Catalysed by purine nucleosidase: CUJ90_18535.
- Xanthine <=> Xanthosine 5'-phosphate. Xanthosine 5'-phosphate + Diphosphate <=> Xanthine + 5-Phospho-alpha-D-ribose 1-diphosphate (R02142, EC 2.4.2.8). Catalysed by hypoxanthine phosphoribosyltransferase: CUJ90_15740.
- Xanthosine 5'-phosphate <=> Xanthosine. Xanthosine 5'-phosphate + H2O <=> Xanthosine + Orthophosphate (R02719, EC 3.1.3.5). Catalysed by 5'-nucleotidase: CUJ90_02075; 5'/3'-nucleotidase: CUJ90_07785.
- Xanthosine <=> Xanthine. Xanthosine + Orthophosphate <=> Xanthine + alpha-D-Ribose 1-phosphate (R02297, EC 2.4.2.1). Catalysed by purine/pyrimidine-nucleoside phosphorylase: CUJ90_06875.
- dGTP <=> dGMP. dGTP + H2O <=> dGMP + Diphosphate (R01855, EC 3.6.1.-). Catalysed by XTP/dITP diphosphohydrolase: rdgB (CUJ90_14050).
- dGTP <=> Deoxyguanosine. dGTP + H2O <=> Deoxyguanosine + Triphosphate (R01856, EC 3.1.5.1). Catalysed by dGTPase: CUJ90_16510.
- Deoxyguanosine <=> dGMP. dGMP + H2O <=> Deoxyguanosine + Orthophosphate (R01968, EC 3.1.3.5). Catalysed by 5'-nucleotidase: CUJ90_02075; 5'/3'-nucleotidase: CUJ90_07785.
- Dihydrofolate <=> Folate. Dihydrofolate + NAD+ <=> Folate + NADH + H+ (R02235, EC 1.5.1.3). Catalysed by dihydrofolate reductase: CUJ90_13445.
- Folate <=> Tetrahydrofolate. Tetrahydrofolate + 2 NAD+ <=> Folate + 2 NADH + 2 H+ (R00937, EC 1.5.1.3). Catalysed by dihydrofolate reductase: CUJ90_13445.
- Tetrahydrofolate <=> 10-Formyltetrahydrofolate. 10-Formyltetrahydrofolate + H2O <=> Formate + Tetrahydrofolate (R00944, EC 3.5.1.10). Catalysed by formyltetrahydrofolate deformylase: purU (CUJ90_01860), purU (CUJ90_31760).
- Folinic acid <=> 5,10-Methenyltetrahydrofolate. ATP + Folinic acid + H+ <=> ADP + Orthophosphate + 5,10-Methenyltetrahydrofolate (R02301, EC 6.3.3.2). Catalysed by 5-formyltetrahydrofolate cyclo-ligase: CUJ90_17150.
- Tetrahydrofolate <=> 10-Formyltetrahydrofolate. L-Methionyl-tRNA + 10-Formyltetrahydrofolate <=> Tetrahydrofolate + N-Formylmethionyl-tRNA (R03940, EC 2.1.2.9). Catalysed by methionyl-tRNA formyltransferase: CUJ90_00280, CUJ90_07605.
- Tetrahydrofolate <=> 5,10-Methenyltetrahydrofolate. 5'-Phosphoribosylglycinamide + 5,10-Methenyltetrahydrofolate + H2O <=> 5'-Phosphoribosyl-N-formylglycinamide + Tetrahydrofolate (R04326, EC 2.1.2.2). Catalysed by phosphoribosylglycinamide formyltransferase 1: CUJ90_14380.
- Folate <=> Tetrahydrofolate. Tetrahydrofolate + 2 NADP+ <=> Folate + 2 NADPH + 2 H+ (R00940, EC 1.5.1.3). Catalysed by dihydrofolate reductase: CUJ90_13445.
- Dihydrofolate <=> Folate. Dihydrofolate + NADP+ <=> Folate + NADPH + H+ (R02236, EC 1.5.1.3). Catalysed by dihydrofolate reductase: CUJ90_13445.
- L-Methionine <=> Methanethiol. O-Acetyl-L-homoserine + Methanethiol <=> L-Methionine + Acetate (R00651, EC 2.5.1.49). Catalysed by O-acetylhomoserine (thiol)-lyase: CUJ90_11770.
- Methanethiol <=> Hydrogen sulfide. Methanethiol + Oxygen + H2O <=> Hydrogen sulfide + Formaldehyde + Hydrogen peroxide (R01851, EC 1.8.3.4). Catalysed by methanethiol oxidase: CUJ90_30800.
- Thiosulfate <=> Sulfite. Thiosulfate + Cyanide ion <=> Sulfite + Thiocyanate (R01931, EC 2.8.1.1). Catalysed by thiosulfate/3-mercaptopyruvate sulfurtransferase: CUJ90_24630.
- P1,P4-Bis(5'-adenosyl)tetraphosphate <=> ADP. P1,P4-Bis(5'-adenosyl)tetraphosphate + H2O <=> 2 ADP (R00125, EC 3.6.1.41). Catalysed by bis(5'-nucleosyl)-tetraphosphatase (symmetrical): CUJ90_03210.
- AMP <=> Adenine. AMP + H2O <=> Adenine + D-Ribose 5-phosphate (R00182, EC 3.2.2.4). Catalysed by AMP nucleosidase: CUJ90_24590.
- AMP <=> Adenosine. ATP + Adenosine <=> ADP + AMP (R00185, EC 2.7.1.20). Catalysed by adenosine kinase: CUJ90_15690.
- Adenosine <=> Adenine. Adenosine + H2O <=> Adenine + D-Ribose (R01245, EC 3.2.2.1). Catalysed by purine nucleosidase: CUJ90_18535.
- Adenosine <=> Adenine. Adenosine + Orthophosphate <=> Adenine + alpha-D-Ribose 1-phosphate (R01561, EC 2.4.2.1). Catalysed by purine-nucleoside/S-methyl-5'-thioadenosine phosphorylase / adenosine deaminase: CUJ90_07825; purine/pyrimidine-nucleoside phosphorylase: CUJ90_06875.
- AMP <=> Adenine. AMP + Diphosphate <=> Adenine + 5-Phospho-alpha-D-ribose 1-diphosphate (R00190, EC 2.4.2.7). Catalysed by adenine phosphoribosyltransferase: CUJ90_01845.
- 3',5'-Cyclic AMP <=> AMP. 3',5'-Cyclic AMP + H2O <=> AMP (R00191, EC 3.1.4.53). Catalysed by 3',5'-cyclic-AMP phosphodiesterase: CUJ90_05700.
- dATP <=> dADP. dATP + Pyruvate <=> dADP + Phosphoenolpyruvate (R01138, EC 2.7.1.40). Catalysed by pyruvate kinase: pyk.
- dADP <=> dAMP. ATP + dAMP <=> ADP + dADP (R01547, EC 2.7.4.3). Catalysed by adenylate kinase: CUJ90_14575.
- dAMP <=> Deoxyadenosine. dAMP + H2O <=> Deoxyadenosine + Orthophosphate (R02088, EC 3.1.3.5). Catalysed by 5'-nucleotidase: CUJ90_02075; 5'/3'-nucleotidase: CUJ90_07785.
- Dimethyl sulfone <=> Methanesulfonic acid. Dimethyl sulfone + 2 Reduced FMN + 2 Oxygen <=> Methanesulfonic acid + Formaldehyde + 2 FMN + 2 H2O (R10203, EC 1.14.14.35). Catalysed by dimethylsulfone monooxygenase: sfnG (CUJ90_20710).
- Methanesulfonic acid <=> Sulfite. Methanesulfonic acid + Reduced FMN + Oxygen <=> FMN + Sulfite + H2O + Formaldehyde (R10206, EC 1.14.14.34, 1.14.14.5). Catalysed by FMN reductase: msuE (CUJ90_20705), CUJ90_29475; alkanesulfonate monooxygenase: ssuD (CUJ90_07365), CUJ90_11745.
- L-Methionine <=> L-Methionine S-oxide. L-Methionine + Thioredoxin disulfide + H2O <=> L-Methionine S-oxide + Thioredoxin (R02025, EC 1.8.4.14). Catalysed by L-methionine (R)-S-oxide reductase: CUJ90_04885.
- Cob(I)yrinate a,c diamide <=> Adenosyl cobyrinate a,c diamide. Cob(I)yrinate a,c diamide + ATP <=> Adenosyl cobyrinate a,c diamide + Triphosphate (R05220, EC 2.5.1.17). Catalysed by cob(I)alamin adenosyltransferase: CUJ90_02460; cob(I)alamin adenosyltransferase: cobO.
- 1-(5'-Phosphoribosyl)-5-amino-4-imidazolecarboxamide <=> 5-Amino-4-imidazolecarboxyamide. 1-(5'-Phosphoribosyl)-5-amino-4-imidazolecarboxamide + Diphosphate <=> 5-Amino-4-imidazolecarboxyamide + 5-Phospho-alpha-D-ribose 1-diphosphate (R04378, EC 2.4.2.7). Catalysed by adenine phosphoribosyltransferase: CUJ90_01845.
- Inosine <=> Hypoxanthine. Inosine + H2O <=> Hypoxanthine + D-Ribose (R01770, EC 3.2.2.1). Catalysed by purine nucleosidase: CUJ90_18535.
- Hypoxanthine <=> Adenine. Adenine + H2O <=> Hypoxanthine + Ammonia (R01244, EC 3.5.4.2). Catalysed by adenine deaminase: CUJ90_13810.
- IMP <=> Hypoxanthine. IMP + Diphosphate <=> Hypoxanthine + 5-Phospho-alpha-D-ribose 1-diphosphate (R01132, EC 2.4.2.8). Catalysed by hypoxanthine phosphoribosyltransferase: CUJ90_15740.
- Dimethylallyl diphosphate <=> tRNA containing 6-isopentenyladenosine. Dimethylallyl diphosphate + tRNA adenine <=> Diphosphate + tRNA containing 6-isopentenyladenosine (R01122, EC 2.5.1.75). Catalysed by tRNA dimethylallyltransferase: CUJ90_02600.
- 3-Methyl-2-oxobutanoic acid <=> L-Valine. L-Valine + Pyruvate <=> 3-Methyl-2-oxobutanoic acid + L-Alanine (R01215, EC 2.6.1.66). Catalysed by alanine-synthesizing transaminase: CUJ90_07635.
- 3-Methyl-2-oxobutanoic acid <=> [Dihydrolipoyllysine-residue (2-methylpropanoyl)transferase] S-(2-methylpropanoyl)dihydrolipoyllysine. 3-Methyl-2-oxobutanoic acid + Enzyme N6-(lipoyl)lysine <=> [Dihydrolipoyllysine-residue (2-methylpropanoyl)transferase] S-(2-methylpropanoyl)dihydrolipoyllysine + CO2 (R01701, EC 1.2.4.4). Catalysed by 2-oxoisovalerate dehydrogenase E1 component subunit alpha: pdhA; 2-oxoisovalerate dehydrogenase E1 component subunit beta: CUJ90_25325.
- 2-Oxobutanoate <=> 2-(alpha-Hydroxypropyl)thiamine diphosphate. 2-Oxobutanoate + Thiamin diphosphate <=> 2-(alpha-Hydroxypropyl)thiamine diphosphate + CO2 (R10996, EC 1.2.4.4). Catalysed by 2-oxoisovalerate dehydrogenase E1 component subunit alpha: pdhA; 2-oxoisovalerate dehydrogenase E1 component subunit beta: CUJ90_25325.
- 2-(alpha-Hydroxypropyl)thiamine diphosphate <=> Enzyme N6-(S-propyldihydrolipoyl)lysine. 2-(alpha-Hydroxypropyl)thiamine diphosphate + Enzyme N6-(lipoyl)lysine <=> Enzyme N6-(S-propyldihydrolipoyl)lysine + Thiamin diphosphate (R10997, EC 1.2.4.4). Catalysed by 2-oxoisovalerate dehydrogenase E1 component subunit alpha: pdhA; 2-oxoisovalerate dehydrogenase E1 component subunit beta: CUJ90_25325.
- (S)-3-Methyl-2-oxopentanoic acid <=> [Dihydrolipoyllysine-residue (2-methylpropanoyl)transferase] S-(2-methylbutanoyl)dihydrolipoyllysine. (S)-3-Methyl-2-oxopentanoic acid + Enzyme N6-(lipoyl)lysine <=> [Dihydrolipoyllysine-residue (2-methylpropanoyl)transferase] S-(2-methylbutanoyl)dihydrolipoyllysine + CO2 (R04225, EC 1.2.4.4). Catalysed by 2-oxoisovalerate dehydrogenase E1 component subunit alpha: pdhA; 2-oxoisovalerate dehydrogenase E1 component subunit beta: CUJ90_25325.
- (S)-2-Methylbutanoyl-CoA <=> [Dihydrolipoyllysine-residue (2-methylpropanoyl)transferase] S-(2-methylbutanoyl)dihydrolipoyllysine. (S)-2-Methylbutanoyl-CoA + Enzyme N6-(dihydrolipoyl)lysine <=> CoA + [Dihydrolipoyllysine-residue (2-methylpropanoyl)transferase] S-(2-methylbutanoyl)dihydrolipoyllysine (R03174, EC 2.3.1.168). Catalysed by 2-oxoisovalerate dehydrogenase E2 component (dihydrolipoyl transacylase): CUJ90_25320.
- alpha-D-Glucose <=> D-Fructose (R00878, EC 5.3.1.5). Catalysed by xylose isomerase: xylA (CUJ90_24815).
- D-Fructose <=> D-Fructose 6-phosphate. ATP + D-Fructose <=> ADP + D-Fructose 6-phosphate (R00760, EC 2.7.1.4). Catalysed by fructokinase: CUJ90_01015.
- D-Fructose 1-phosphate <=> Glycerone phosphate. D-Fructose 1-phosphate <=> Glycerone phosphate + D-Glyceraldehyde (R02568, EC 4.1.2.13). Catalysed by fructose-bisphosphate aldolase, class I: CUJ90_30545; fructose-bisphosphate aldolase, class II: CUJ90_14950, CUJ90_28020.
- D-Fructose 1-phosphate <=> D-Fructose 1,6-bisphosphate. ATP + D-Fructose 1-phosphate <=> ADP + D-Fructose 1,6-bisphosphate (R13203, EC 2.7.1.56). Catalysed by 1-phosphofructokinase: CUJ90_21200.
- D-Mannose <=> D-Mannose 6-phosphate. Protein N(pi)-phospho-L-histidine + D-Mannose <=> Protein histidine + D-Mannose 6-phosphate (R02630, EC 2.7.1.191). Catalysed by mannose PTS system EIIA component: CUJ90_01485.
- D-Fructose <=> D-Fructose 1-phosphate. Protein N(pi)-phospho-L-histidine + D-Fructose <=> Protein histidine + D-Fructose 1-phosphate (R03232, EC 2.7.1.202). Catalysed by fructose PTS system EIIBC or EIIC component: CUJ90_21205.
- alpha-D-Glucose <=> beta-D-Glucose (R01602, EC 5.1.3.3). Catalysed by aldose 1-epimerase: CUJ90_15570, CUJ90_24805.
- beta-D-Glucose <=> beta-D-Glucose 6-phosphate. ATP + beta-D-Glucose <=> ADP + beta-D-Glucose 6-phosphate (R01600, EC 2.7.1.2). Catalysed by glucokinase: CUJ90_03820.
- beta-D-Glucose <=> beta-D-Glucose 6-phosphate. Polyphosphate + beta-D-Glucose <=> Polyphosphate + beta-D-Glucose 6-phosphate (R02187, EC 2.7.1.63). Catalysed by polyphosphate glucokinase: CUJ90_23375.
- CMP <=> Cytidine. CMP + H2O <=> Cytidine + Orthophosphate (R00511, EC 3.1.3.5). Catalysed by 5'-nucleotidase: CUJ90_02075; 5'/3'-nucleotidase: CUJ90_07785.
- Cytidine <=> Uridine. Cytidine + H2O <=> Uridine + Ammonia (R01878, EC 3.5.4.5). Catalysed by cytidine deaminase: CUJ90_21060.
- Uracil <=> Cytosine. Cytosine + H2O <=> Uracil + Ammonia (R00974, EC 3.5.4.1). Catalysed by cytosine/creatinine deaminase: CUJ90_06120.
- Cytidine <=> Cytosine. Cytidine + Orthophosphate <=> Cytosine + alpha-D-Ribose 1-phosphate (R02296, EC 2.4.2.2). Catalysed by purine/pyrimidine-nucleoside phosphorylase: CUJ90_06875.
- CDP <=> CMP. ATP + CMP <=> ADP + CDP (R00512, EC 2.7.4.25). Catalysed by CMP/dCMP kinase: CUJ90_13635.
- dCTP <=> dUTP. dCTP + H2O <=> dUTP + Ammonia (R02325, EC 3.5.4.13). Catalysed by dCTP deaminase: CUJ90_03800.
- dUDP <=> dUMP. ATP + dUMP <=> ADP + dUDP (R02098, EC 2.7.4.9). Catalysed by dTMP kinase: CUJ90_08500.
- D-Lysine <=> 6-Amino-2-oxohexanoate. D-Lysine + 2-Oxo acid <=> 6-Amino-2-oxohexanoate + D-Amino acid (R02851, EC 2.6.1.21). Catalysed by D-alanine transaminase: CUJ90_01350.
- L-Pipecolate <=> Delta1-Piperideine-2-carboxylate. L-Pipecolate + NAD+ <=> Delta1-Piperideine-2-carboxylate + NADH + H+ (R02201, EC 1.5.1.1). Catalysed by 1-piperideine-2-carboxylate/1-pyrroline-2-carboxylate reductase [NAD(P)H]: CUJ90_18630.
- L-Serine <=> D-Serine (R00589, EC 5.1.1.10). Catalysed by amino-acid racemase: CUJ90_06115.
- D-Serine <=> Pyruvate. D-Serine <=> Pyruvate + Ammonia (R00221, EC 4.3.1.18). Catalysed by D-serine dehydratase: CUJ90_02050.
- L-Serine <=> Dehydroalanine. L-Serine <=> Dehydroalanine + H2O (R00590, EC 4.3.1.17). Catalysed by L-serine dehydratase: CUJ90_17945, CUJ90_31885.
- L-Serine <=> 5,10-Methylenetetrahydromethanopterin. L-Serine + 5,6,7,8-Tetrahydromethanopterin <=> 5,10-Methylenetetrahydromethanopterin + Glycine + H2O (R09099, EC 2.1.2.1). Catalysed by glycine hydroxymethyltransferase: glyA.
- D-Glycerate <=> 2-Hydroxy-3-oxopropanoate. D-Glycerate + NAD+ <=> 2-Hydroxy-3-oxopropanoate + NADH + H+ (R01745, EC 1.1.1.60). Catalysed by 2-hydroxy-3-oxopropionate reductase: CUJ90_18830.
- D-Glycerate <=> 2-Hydroxy-3-oxopropanoate. D-Glycerate + NADP+ <=> 2-Hydroxy-3-oxopropanoate + NADPH + H+ (R01747, EC 1.1.1.60). Catalysed by 2-hydroxy-3-oxopropionate reductase: CUJ90_18830.
- N-Acetyl-D-glucosamine <=> N-Acetyl-alpha-D-glucosamine 1-phosphate. N-Acetyl-D-glucosamine + ATP <=> N-Acetyl-alpha-D-glucosamine 1-phosphate + ADP (R08968, EC 2.7.1.162, 2.7.1.-). Catalysed by N-acetylmuramate 1-kinase: CUJ90_02215.
- Chitobiose <=> N-Acetyl-D-glucosamine. Chitobiose + H2O <=> 2 N-Acetyl-D-glucosamine (R00022, EC 3.2.1.52). Catalysed by beta-N-acetylhexosaminidase: CUJ90_13130.
- Uroporphyrinogen I <=> Coproporphyrinogen I. Uroporphyrinogen I <=> Coproporphyrinogen I + 4 CO2 (R04972, EC 4.1.1.37). Catalysed by uroporphyrinogen decarboxylase: CUJ90_17985.
- Protoporphyrin <=> Magnesium protoporphyrin. ATP + Protoporphyrin + Magnesium cation + H2O <=> ADP + Orthophosphate + Magnesium protoporphyrin + 2 H+ (R03877, EC 6.6.1.1). Catalysed by magnesium chelatase subunit I: CUJ90_32055.
- Heme <=> Heme O. Heme + H2O + trans,trans-Farnesyl diphosphate <=> Heme O + Diphosphate (R07411, EC 2.5.1.141). Catalysed by heme o synthase: CUJ90_01610.
- Heme O <=> Heme A. Heme O + H2O + 2 Acceptor <=> Heme A + 2 Reduced acceptor (R07412, EC 1.17.99.9). Catalysed by heme a synthase: CUJ90_01605.
- L-Proline <=> 1-Pyrroline-2-carboxylate. L-Proline + NAD+ <=> 1-Pyrroline-2-carboxylate + NADH + H+ (R01246, EC 1.5.1.1). Catalysed by 1-piperideine-2-carboxylate/1-pyrroline-2-carboxylate reductase [NAD(P)H]: CUJ90_18630.
- L-Proline <=> 1-Pyrroline-2-carboxylate. L-Proline + NADP+ <=> 1-Pyrroline-2-carboxylate + NADPH + H+ (R01249, EC 1.5.1.1). Catalysed by 1-piperideine-2-carboxylate/1-pyrroline-2-carboxylate reductase [NAD(P)H]: CUJ90_18630.
- L-Proline <=> Hydroxyproline. L-Proline + 2-Oxoglutarate + Oxygen <=> Hydroxyproline + Succinate + CO2 (R01252, EC 1.14.11.2). Catalysed by prolyl 4-hydroxylase: CUJ90_30030.
- Hydroxyproline <=> L-1-Pyrroline-3-hydroxy-5-carboxylate. Hydroxyproline + NAD+ <=> L-1-Pyrroline-3-hydroxy-5-carboxylate + NADH + H+ (R03291, EC 1.5.1.2). Catalysed by pyrroline-5-carboxylate reductase: CUJ90_02430, CUJ90_06825.
- Hydroxyproline <=> L-1-Pyrroline-3-hydroxy-5-carboxylate. Hydroxyproline + NADP+ <=> L-1-Pyrroline-3-hydroxy-5-carboxylate + NADPH + H+ (R03293, EC 1.5.1.2). Catalysed by pyrroline-5-carboxylate reductase: CUJ90_02430, CUJ90_06825.
- alpha-D-Ribose 1-phosphate <=> D-Ribose 5-phosphate (R01057, EC 5.4.2.2). Catalysed by phosphomannomutase / phosphoglucomutase: CUJ90_03375.
- UMP <=> Uridine. UMP + H2O <=> Uridine + Orthophosphate (R00963, EC 3.1.3.5). Catalysed by 5'-nucleotidase: CUJ90_02075; 5'/3'-nucleotidase: CUJ90_07785.
- UMP <=> Uracil. UMP + Diphosphate <=> Uracil + 5-Phospho-alpha-D-ribose 1-diphosphate (R00966, EC 2.4.2.9). Catalysed by uracil phosphoribosyltransferase: CUJ90_05005; pyrimidine operon attenuation protein / uracil phosphoribosyltransferase: CUJ90_03190.
- Thiamin diphosphate <=> Thiamin monophosphate. Thiamin diphosphate + H2O <=> Thiamin monophosphate + Orthophosphate (R00615, EC 3.6.1.-). Catalysed by ribosome biogenesis GTPase / thiamine phosphate phosphatase: rsgA.
- Thiamin diphosphate <=> Thiamin triphosphate. Thiamin diphosphate + ADP <=> Thiamin triphosphate + AMP (R11319, EC 2.7.4.3). Catalysed by adenylate kinase: CUJ90_14575.
- 1-Phosphatidyl-D-myo-inositol <=> Inositol 1-phosphate. 1-Phosphatidyl-D-myo-inositol + H2O <=> Inositol 1-phosphate + 1,2-Diacyl-sn-glycerol (R03332, EC 3.1.4.3). Catalysed by phospholipase C: CUJ90_12250, CUJ90_23400, CUJ90_28505, CUJ90_32000.
- Inositol 1-phosphate <=> myo-Inositol. Inositol 1-phosphate + H2O <=> myo-Inositol + Orthophosphate (R01185, EC 3.1.3.25). Catalysed by myo-inositol-1(or 4)-monophosphatase: CUJ90_06535.
- myo-Inositol <=> 2,4,6/3,5-Pentahydroxycyclohexanone. myo-Inositol + NAD+ <=> 2,4,6/3,5-Pentahydroxycyclohexanone + NADH + H+ (R01183, EC 1.1.1.18). Catalysed by myo-inositol 2-dehydrogenase / D-chiro-inositol 1-dehydrogenase: CUJ90_12615, iolG (CUJ90_12620), iolG (CUJ90_20120), iolG (CUJ90_31505).
- 2,4,6/3,5-Pentahydroxycyclohexanone <=> 3D-3,5/4-Trihydroxycyclohexane-1,2-dione. 2,4,6/3,5-Pentahydroxycyclohexanone <=> 3D-3,5/4-Trihydroxycyclohexane-1,2-dione + H2O (R02782, EC 4.2.1.44). Catalysed by inosose dehydratase: iolE (CUJ90_12655).
- 3D-3,5/4-Trihydroxycyclohexane-1,2-dione <=> 5-Deoxy-D-glucuronate. 3D-3,5/4-Trihydroxycyclohexane-1,2-dione + H2O <=> 5-Deoxy-D-glucuronate (R08603, EC 3.7.1.22). Catalysed by 3D-(3,5/4)-trihydroxycyclohexane-1,2-dione acylhydrolase (decyclizing): iolD (CUJ90_12650).
- 5-Deoxy-D-glucuronate <=> 2-Deoxy-5-keto-D-gluconic acid (R08503, EC 5.3.1.30). Catalysed by 5-deoxy-glucuronate isomerase: iolB (CUJ90_12660).
- Menaquinone <=> Menaquinol. Menaquinone + H+ + NADH <=> Menaquinol + NAD+ (R02964, EC 1.6.5.2). Catalysed by NAD(P)H dehydrogenase (quinone): CUJ90_27370; NAD(P)H dehydrogenase (quinone): CUJ90_11790, CUJ90_16975; NAD(P)H dehydrogenase (quinone): CUJ90_21395, CUJ90_25385, CUJ90_28130.
- 4-Hydroxybenzaldehyde <=> 4-Cresol. 4-Cresol + 4 Oxidized azurin + H2O <=> 4-Hydroxybenzaldehyde + 4 Reduced azurin + 4 H+ (R02675, EC 1.17.9.1). Catalysed by 4-cresol dehydrogenase (hydroxylating) flavoprotein subunit: CUJ90_10970.
- 4-Hydroxybenzoate <=> 3,4-Dihydroxybenzoate. 4-Hydroxybenzoate + Oxygen + NADPH + H+ <=> 3,4-Dihydroxybenzoate + NADP+ + H2O (R01298, EC 1.14.13.2). Catalysed by p-hydroxybenzoate 3-monooxygenase: CUJ90_09400.
- 2-Polyprenyl-6-methoxyphenol <=> 2-Polyprenyl-6-methoxy-1,4-benzoquinone. 2-Polyprenyl-6-methoxyphenol + Oxygen <=> 2-Polyprenyl-6-methoxy-1,4-benzoquinone + H2O (R08773, EC 1.14.13.-). Catalysed by 2-octaprenyl-6-methoxyphenol hydroxylase: CUJ90_15275.
- 2-Polyprenyl-6-methoxy-1,4-benzoquinone <=> 2-Polyprenyl-3-methyl-6-methoxy-1,4-benzoquinone. 2-Polyprenyl-6-methoxy-1,4-benzoquinone + S-Adenosyl-L-methionine <=> 2-Polyprenyl-3-methyl-6-methoxy-1,4-benzoquinone + S-Adenosyl-L-homocysteine (R08774). Catalysed by demethylmenaquinone methyltransferase / 2-methoxy-6-polyprenyl-1,4-benzoquinol methylase: CUJ90_02100.
- 2-Polyprenyl-3-methyl-6-methoxy-1,4-benzoquinone <=> 2-Polyprenyl-3-methyl-5-hydroxy-6-methoxy-1,4-benzoquinone. 2-Polyprenyl-3-methyl-6-methoxy-1,4-benzoquinone + Reduced acceptor + Oxygen <=> 2-Polyprenyl-3-methyl-5-hydroxy-6-methoxy-1,4-benzoquinone + Acceptor + H2O (R08775, EC 1.14.13.-). Catalysed by 3-demethoxyubiquinol 3-hydroxylase: CUJ90_15940.
- Links Ubiquinol and Ubiquinone. 2 Ubiquinol + Oxygen + 4 H+ <=> 2 Ubiquinone + 2 H2O + 4 H+ (R11325, EC 7.1.1.7). Catalysed by cytochrome bd ubiquinol oxidase subunit I: CUJ90_01675, CUJ90_18860, CUJ90_26470; cytochrome bd ubiquinol oxidase subunit II: cydB (CUJ90_01670), cydB (CUJ90_18865), CUJ90_26465.
- meso-2,6-Diaminoheptanedioate <=> UDP-N-acetylmuramoyl-L-alanyl-gamma-D-glutamyl-meso-2,6-diaminopimelate. ATP + UDP-N-acetylmuramoyl-L-alanyl-D-glutamate + meso-2,6-Diaminoheptanedioate <=> ADP + Orthophosphate + UDP-N-acetylmuramoyl-L-alanyl-gamma-D-glutamyl-meso-2,6-diaminopimelate (R02788, EC 6.3.2.13). Catalysed by UDP-N-acetylmuramoyl-L-alanyl-D-glutamate--2,6-diaminopimelate ligase: CUJ90_15915.
- UDP-N-acetylmuramoyl-L-alanyl-gamma-D-glutamyl-meso-2,6-diaminopimelate <=> UDP-N-acetylmuramoyl-L-alanyl-D-glutamyl-6-carboxy-L-lysyl-D-alanyl-D-alanine. ATP + UDP-N-acetylmuramoyl-L-alanyl-gamma-D-glutamyl-meso-2,6-diaminopimelate + D-Alanyl-D-alanine <=> ADP + Orthophosphate + UDP-N-acetylmuramoyl-L-alanyl-D-glutamyl-6-carboxy-L-lysyl-D-alanyl-D-alanine (R04617, EC 6.3.2.10). Catalysed by UDP-N-acetylmuramoyl-tripeptide--D-alanyl-D-alanine ligase: CUJ90_15910.
- UDP-N-acetylmuramoyl-L-alanyl-D-glutamyl-6-carboxy-L-lysyl-D-alanyl-D-alanine <=> Undecaprenyl-diphospho-N-acetylmuramoyl-L-alanyl-D-glutamyl-meso-2,6-diaminopimeloyl-D-alanyl-D-alanine. UDP-N-acetylmuramoyl-L-alanyl-D-glutamyl-6-carboxy-L-lysyl-D-alanyl-D-alanine + di-trans,poly-cis-Undecaprenyl phosphate <=> UMP + Undecaprenyl-diphospho-N-acetylmuramoyl-L-alanyl-D-glutamyl-meso-2,6-diaminopimeloyl-D-alanyl-D-alanine (R05630, EC 2.7.8.13). Catalysed by phospho-N-acetylmuramoyl-pentapeptide-transferase: CUJ90_15905.
- Undecaprenyl-diphospho-N-acetylmuramoyl-L-alanyl-D-glutamyl-meso-2,6-diaminopimeloyl-D-alanyl-D-alanine <=> Undecaprenyl-diphospho-N-acetylmuramoyl-(N-acetylglucosamine)-L-alanyl-D-glutamyl-meso-2,6-diaminopimeloyl-D-alanyl-D-alanine. Undecaprenyl-diphospho-N-acetylmuramoyl-L-alanyl-D-glutamyl-meso-2,6-diaminopimeloyl-D-alanyl-D-alanine + UDP-N-acetyl-alpha-D-glucosamine <=> Undecaprenyl-diphospho-N-acetylmuramoyl-(N-acetylglucosamine)-L-alanyl-D-glutamyl-meso-2,6-diaminopimeloyl-D-alanyl-D-alanine + UDP (R05032, EC 2.4.1.227). Catalysed by UDP-N-acetylglucosamine--N-acetylmuramyl-(pentapeptide) pyrophosphoryl-undecaprenol N-acetylglucosamine transferase: murG (CUJ90_15890).
- Sucrose <=> D-Glucose + D-Fructose. Sucrose + H2O <=> D-Fructose + D-Glucose (R00801, EC 3.2.1.20). Catalysed by alpha-glucosidase: CUJ90_21510, CUJ90_27665.
- D-Glucose <=> Sucrose. D-Glucose + Levan <=> Sucrose + Levan (R05140, EC 2.4.1.10). Catalysed by levansucrase: CUJ90_24145.
- alpha,alpha-Trehalose <=> D-Glucose. alpha,alpha-Trehalose + H2O <=> 2 D-Glucose (R00010, EC 3.2.1.28). Catalysed by alpha,alpha-trehalase: CUJ90_30245.
- UDP-glucose <=> alpha,alpha'-Trehalose 6-phosphate. UDP-glucose + alpha-D-Glucose 6-phosphate <=> UDP + alpha,alpha'-Trehalose 6-phosphate (R02737, EC 2.4.1.15). Catalysed by trehalose 6-phosphate synthase: otsA (CUJ90_04220), otsA (CUJ90_08535), otsA (CUJ90_13040), otsA (CUJ90_27835).
- alpha,alpha'-Trehalose 6-phosphate <=> alpha,alpha-Trehalose. alpha,alpha'-Trehalose 6-phosphate + H2O <=> alpha,alpha-Trehalose + Orthophosphate (R02778, EC 3.1.3.12). Catalysed by trehalose 6-phosphate phosphatase: otsB (CUJ90_13045).
- Cellobiose <=> D-Glucose. Cellobiose + H2O <=> 2 D-Glucose (R00306, EC 3.2.1.21). Catalysed by beta-glucosidase: CUJ90_25110; beta-glucosidase: CUJ90_27490.
- Cellodextrin <=> Cellobiose. Cellodextrin + (n-2) H2O <=> (n-2) D-Glucose + Cellobiose (R02887, EC 3.2.1.21). Catalysed by beta-glucosidase: CUJ90_25110; beta-glucosidase: CUJ90_27490.
- beta-D-Glucoside <=> D-Glucose. beta-D-Glucoside + H2O <=> D-Glucose + ROH (R03527, EC 3.2.1.21). Catalysed by beta-glucosidase: CUJ90_25110; beta-glucosidase: CUJ90_27490.
- D-Glucuronolactone <=> D-Glucarate. D-Glucuronolactone + NAD+ + 2 H2O <=> D-Glucarate + NADH + H+ (R02957, EC 1.2.1.3). Catalysed by aldehyde dehydrogenase (NAD+): CUJ90_04075, CUJ90_09805, CUJ90_26200, CUJ90_26600, CUJ90_30730.
- D-Glucarate <=> 5-Dehydro-4-deoxy-D-glucarate. D-Glucarate <=> 5-Dehydro-4-deoxy-D-glucarate + H2O (R02752, EC 4.2.1.40). Catalysed by glucarate dehydratase: gudD (CUJ90_22520).
- 5-Dehydro-4-deoxy-D-glucarate <=> 2,5-Dioxopentanoate. 5-Dehydro-4-deoxy-D-glucarate <=> 2,5-Dioxopentanoate + H2O + CO2 (R02279, EC 4.2.1.41). Catalysed by 5-dehydro-4-deoxyglucarate dehydratase: kdgD (CUJ90_18805), kdgD (CUJ90_22515).
- 5-Dehydro-4-deoxy-D-glucarate <=> 2-Hydroxy-3-oxopropanoate. 5-Dehydro-4-deoxy-D-glucarate <=> Pyruvate + 2-Hydroxy-3-oxopropanoate (R02754, EC 4.1.2.20). Catalysed by 2-dehydro-3-deoxyglucarate aldolase: CUJ90_00335, CUJ90_18825.
- D-Glucarate <=> 2-Dehydro-3-deoxy-D-glucarate. D-Glucarate <=> 2-Dehydro-3-deoxy-D-glucarate + H2O (R08056, EC 4.2.1.40). Catalysed by glucarate dehydratase: gudD.
- 3-Dehydro-L-gulonate <=> (4R,5S)-4,5,6-Trihydroxy-2,3-dioxohexanoate. 3-Dehydro-L-gulonate + NAD+ <=> (4R,5S)-4,5,6-Trihydroxy-2,3-dioxohexanoate + NADH + H+ (R02637, EC 1.1.1.130). Catalysed by 3-dehydro-L-gulonate 2-dehydrogenase: CUJ90_31490.
- L-Lyxonate <=> 2-Dehydro-3-deoxy-L-arabinonate. L-Lyxonate <=> 2-Dehydro-3-deoxy-L-arabinonate + H2O (R12761, EC 4.2.1.176). Catalysed by L-lyxonate dehydratase: CUJ90_25765.
- 2-Dehydro-3-deoxy-L-arabinonate <=> 2,5-Dioxopentanoate. 2-Dehydro-3-deoxy-L-arabinonate <=> 2,5-Dioxopentanoate + H2O (R02278, EC 4.2.1.43). Catalysed by 2-keto-3-deoxy-L-arabinonate dehydratase: CUJ90_19400.
- 3-Dehydro-L-gulonate <=> (4R,5S)-4,5,6-Trihydroxy-2,3-dioxohexanoate. 3-Dehydro-L-gulonate + NADP+ <=> (4R,5S)-4,5,6-Trihydroxy-2,3-dioxohexanoate + NADPH + H+ (R02639, EC 1.1.1.130). Catalysed by 3-dehydro-L-gulonate 2-dehydrogenase: CUJ90_31490.
- L-Arabinono-1,4-lactone <=> L-Arabinonate. L-Arabinono-1,4-lactone + H2O <=> L-Arabinonate (R02526, EC 3.1.1.15). Catalysed by L-arabinonolactonase: CUJ90_15575.
- L-Arabinonate <=> 2-Dehydro-3-deoxy-L-arabinonate. L-Arabinonate <=> 2-Dehydro-3-deoxy-L-arabinonate + H2O (R02522, EC 4.2.1.25). Catalysed by L-arabonate dehydrase: CUJ90_18340, CUJ90_23005.
- O-Succinyl-L-homoserine <=> L-Homocysteine. O-Succinyl-L-homoserine + Hydrogen sulfide <=> L-Homocysteine + Succinate (R01288, EC 2.5.1.-). Catalysed by O-succinylhomoserine sulfhydrylase: CUJ90_24425.
- Toluate <=> cis-1,2-Dihydroxy-4-methylcyclohexa-3,5-diene-1-carboxylate. Toluate + Oxygen + NADPH + H+ <=> cis-1,2-Dihydroxy-4-methylcyclohexa-3,5-diene-1-carboxylate + NADP+ (R05291, EC 1.14.12.-). Catalysed by benzoate/toluate 1,2-dioxygenase subunit alpha: CUJ90_10095; benzoate/toluate 1,2-dioxygenase subunit beta: benB; benzoate/toluate 1,2-dioxygenase reductase component: CUJ90_10085.
- cis-1,2-Dihydroxy-4-methylcyclohexa-3,5-diene-1-carboxylate <=> 4-Methylcatechol. cis-1,2-Dihydroxy-4-methylcyclohexa-3,5-diene-1-carboxylate + NADP+ <=> 4-Methylcatechol + CO2 + NADPH + H+ (R05293, EC 1.3.1.67). Catalysed by dihydroxycyclohexadiene carboxylate dehydrogenase: benD.
- Indole-3-acetaldehyde <=> Indole-3-acetate. Indole-3-acetaldehyde + NAD+ + H2O <=> Indole-3-acetate + NADH + H+ (R02678, EC 1.2.1.3). Catalysed by aldehyde dehydrogenase (NAD+): CUJ90_04075, CUJ90_09805, CUJ90_26200, CUJ90_26600, CUJ90_30730.
- L-Tryptophan <=> (Indol-3-yl)acetamide. L-Tryptophan + Oxygen <=> (Indol-3-yl)acetamide + CO2 + H2O (R00679, EC 1.13.12.3). Catalysed by tryptophan 2-monooxygenase: CUJ90_30820.
- (Indol-3-yl)acetamide <=> Indole-3-acetate. (Indol-3-yl)acetamide + H2O <=> Indole-3-acetate + Ammonia (R03096, EC 3.5.1.4). Catalysed by amidase: CUJ90_00645, CUJ90_22480.
- 3-Indoleacetonitrile <=> Indole-3-acetate. 3-Indoleacetonitrile + 2 H2O <=> Indole-3-acetate + Ammonia (R03093, EC 3.5.5.1). Catalysed by nitrilase: CUJ90_10065.
